S. cerevisiae genome-scale model (Sophlechim/Modelagem-in-silico-de-plataformas-microbianas-em-escala-gen-mica): Glycerol metabolism (glycerolipid metabolism)
Organism: Saccharomyces cerevisiae S288C
7 reactions and 6 genes.

1. Dihydroxyacetone kinase 2, EC 2.7.1.29
   ATP_C10H16N5O13P3 + glycerone_C3H6O3 -> ADP_C10H15N5O10P2 + glycerone phosphate_C3H7O6P  (cytosol)
   Genes: DAK2

2. Glycerol-3-phosphate dehydrogenase [NAD+] 1, EC 1.1.1.8
   glycerone phosphate_C3H7O6P + NADH_C21H29N7O14P2 -> NAD(+)_C21H27N7O14P2 + sn-glycerol 3-phosphate_C3H9O6P  (cytosol)
   Genes: GPD1

3. Glycerol-3-phosphate dehydrogenase, mitochondrial, EC 1.1.99.5
   FAD_C27H33N9O15P2 [mitochondrion] + sn-glycerol 3-phosphate_C3H9O6P [cytosol] -> FADH2_C27H35N9O15P2 [mitochondrion] + glycerone phosphate_C3H7O6P [cytosol]
   Genes: GUT2

4. Glycerol-3-phosphate dehydrogenase [NAD+] 2, mitochondrial, EC 1.1.1.8
   glycerone phosphate_C3H7O6P + NADH_C21H29N7O14P2 -> NAD(+)_C21H27N7O14P2 + sn-glycerol 3-phosphate_C3H9O6P  (cytosol)
   Genes: GPD2

5. Dihydroxyacetone kinase 1, EC 2.7.1.29
   ATP_C10H16N5O13P3 + glycerone_C3H6O3 -> ADP_C10H15N5O10P2 + glycerone phosphate_C3H7O6P  (cytosol)
   Genes: DAK1

6. Glycerol kinase, EC 2.7.1.30
   ATP_C10H16N5O13P3 + glycerol_C3H8O3 -> ADP_C10H15N5O10P2 + sn-glycerol 3-phosphate_C3H9O6P  (cytosol)
   Genes: GUT1

7. Hypothetical enzyme
   0.017 decanoyl-[acp]_C10H19OSR + diglycerides_C5H6O5R2 + 0.062 dodecanoyl-[acp]_C12H23OSR + 0.27 hexadecanoyl-[acp]_C16H31OSR + 0.093 alpha-linolenoyl-[acp]_C18H29OSR + 0.1 myristoyl-[acp]_C14H27OSR + 0.235 oleoyl-[acp]_C18H33OSR + 0.169 palmitoyl-[acp]_C16H31OSR + 0.055 stearoyl-[acp]_C18H35OSR -> acyl-carrier protein_HSR + triglycerides_C6H5O6R3  (cytosol)

Genes: DAK2, DAK1, GPD1, GPD2, GUT1, GUT2